One subsystem of NT5001 (franciscozorrilla/melanie_screen_GEMs), a genome-scale metabolic model of an organism or community that the file does not name: 52 reactions and 28 genes.
The model file names no subsystems; reactions are grouped by the subsystem or pathway that their identifiers have in BiGG, VMH, KEGG or MetaCyc, so a group may be only a fragment of its pathway.

- Acetaldehyde [extracellular space] ⇌ Acetaldehyde [cytosol]. Acetaldehyde reversible transport, spontaneous (no gene).
- Phosphoenolpyruvate [cytosol] + N-Acetyl-D-mannosamine [extracellular space] → N-Acetyl-D-mannosamine 6-phosphate [cytosol] + Pyruvate [cytosol]. N-acetyl-D-mannosamine transport via PTS, no gene assigned.
- Acetate [extracellular space] + H+ [extracellular space] ⇌ Acetate [cytosol] + H+ [cytosol]. Acetate reversible transport via proton symport, no gene assigned.
- Adenine [extracellular space] + H+ [extracellular space] → Adenine [cytosol] + H+ [cytosol]. Adenine transport in via proton symport, encoded by NZ_AP025240_1_2523.
- L-Alanine [extracellular space] + H+ [extracellular space] ⇌ L-Alanine [cytosol] + H+ [cytosol]. L alanine reversible transport via proton symport, encoded by NZ_AP025240_1_2081.
- L-Arginine [extracellular space] + H+ [extracellular space] → L-Arginine [cytosol] + H+ [cytosol]. L arganine reversible transport via proton symport, encoded by NZ_AP025240_1_1839.
- L-Aspartate [extracellular space] + 2 H+ [extracellular space] → L-Aspartate [cytosol] + 2 H+ [cytosol]. Aspartate transport via proton symport (2 H), encoded by NZ_AP025240_1_2106.
- L-Aspartate [extracellular space] + 3 H+ [extracellular space] → L-Aspartate [cytosol] + 3 H+ [cytosol]. L-asparate transport via proton symport (3 H), encoded by NZ_AP025240_1_2792.
- Butyrate (n-C4:0) [extracellular space] + H+ [extracellular space] ⇌ Butyrate (n-C4:0) [cytosol] + H+ [cytosol]. Butyrate transport via proton symport, reversible, no gene assigned.
- CO2 [extracellular space] ⇌ CO2 [cytosol]. CO2 transporter via diffusion, spontaneous (no gene).
- Deoxyadenosine [extracellular space] + H+ [extracellular space] → Deoxyadenosine [cytosol] + H+ [cytosol]. Deoxyadenosine transport in via proton symport, encoded by NZ_AP025240_1_3597.
- Deoxycytidine [extracellular space] + H+ [extracellular space] → Deoxycytidine [cytosol] + H+ [cytosol]. Deoxycytidine transport in via proton symport, encoded by NZ_AP025240_1_3597.
- Deoxyguanosine [extracellular space] + H+ [extracellular space] → Deoxyguanosine [cytosol] + H+ [cytosol]. Deoxyguanosine transport in via proton symport, encoded by NZ_AP025240_1_3597.
- Deoxyinosine [extracellular space] + H+ [extracellular space] → Deoxyinosine [cytosol] + H+ [cytosol]. Deoxyinosine transport in via proton symport, encoded by NZ_AP025240_1_3597.
- H+ [extracellular space] + D-Lactate [extracellular space] ⇌ H+ [cytosol] + D-Lactate [cytosol]. D lactate transport via proton symport, encoded by NZ_AP025240_1_2715.
- ATP [cytosol] + H2O [cytosol] + Deoxyribose [extracellular space] → ADP [cytosol] + H+ [cytosol] + Phosphate [cytosol] + Deoxyribose [cytosol]. Deoxyribose transport via ABC system, encoded by NZ_AP025240_1_3408.
- Deoxyuridine [extracellular space] + H+ [extracellular space] → Deoxyuridine [cytosol] + H+ [cytosol]. Deoxyuridine transport in via proton symport, encoded by NZ_AP025240_1_3597.
- Ethanolamine [extracellular space] ⇌ Ethanolamine [cytosol]. Ethanolamine transport via diffusion  extracellular, no gene assigned.
- L-Fucose [extracellular space] + H+ [extracellular space] ⇌ L-Fucose [cytosol] + H+ [cytosol]. L-fucose transport via proton symport, encoded by NZ_AP025240_1_223.
- Fumarate [extracellular space] + 2 H+ [extracellular space] → Fumarate [cytosol] + 2 H+ [cytosol]. Fumarate transport via proton symport (2 H), encoded by NZ_AP025240_1_2106.
- Fumarate [extracellular space] + 3 H+ [extracellular space] → Fumarate [cytosol] + 3 H+ [cytosol]. Fumarate transport via proton symport (3 H), encoded by NZ_AP025240_1_2792.
- D-Glucose [extracellular space] + H+ [extracellular space] → D-Glucose [cytosol] + H+ [cytosol]. D-glucose transport in via proton symport, encoded by NZ_AP025240_1_2600.
- Glycolate [extracellular space] + H+ [extracellular space] ⇌ Glycolate [cytosol] + H+ [cytosol]. Glycolate transport via proton symport, reversible, no gene assigned.
- Guanosine [extracellular space] + H+ [extracellular space] → Guanosine [cytosol] + H+ [cytosol]. Guanosine transport in via proton symport, encoded by NZ_AP025240_1_3597.
- Reduced glutathione [extracellular space] → Reduced glutathione [cytosol]. Glutathione transport, no gene assigned.
- Guanine [extracellular space] + H+ [extracellular space] → Guanine [cytosol] + H+ [cytosol]. Guanine reversible transport via proton symport, encoded by NZ_AP025240_1_2523.
- H2O [extracellular space] ⇌ H2O [cytosol]. H2O transport via diffusion, spontaneous (no gene).
- Hydrogen sulfide [extracellular space] ⇌ Hydrogen sulfide [cytosol]. H2St, spontaneous (no gene).
- H+ [extracellular space] + Potassium [extracellular space] → H+ [cytosol] + Potassium [cytosol]. Potassium reversible transport  via proton symport, encoded by NZ_AP025240_1_2450 or NZ_AP025240_1_2451 or NZ_AP025240_1_3711 or NZ_AP025240_1_3785 or (NZ_AP025240_1_1744 and NZ_AP025240_1_3711).
- H+ [extracellular space] + Lactose [extracellular space] ⇌ H+ [cytosol] + Lactose [cytosol]. Lactose transport via proton symport, no gene assigned.
- 2 H+ [extracellular space] + L-Malate [extracellular space] → 2 H+ [cytosol] + L-Malate [cytosol]. Malate transport via proton symport (2 H), encoded by NZ_AP025240_1_2106.
- 3 H+ [extracellular space] + L-Malate [extracellular space] → 3 H+ [cytosol] + L-Malate [cytosol]. Malate transport via proton symport (3 H), encoded by NZ_AP025240_1_2792.
- ATP [cytosol] + H2O [cytosol] + Maltopentaose [extracellular space] → ADP [cytosol] + H+ [cytosol] + Maltopentaose [cytosol] + Phosphate [cytosol]. Maltopentaose transport via ABC system, encoded by NZ_AP025240_1_2016.
- ATP [cytosol] + H2O [cytosol] + Maltotetraose [extracellular space] → ADP [cytosol] + H+ [cytosol] + Maltotetraose [cytosol] + Phosphate [cytosol]. Maltotetraose transport via ABC system (EC 3.6.3), encoded by NZ_AP025240_1_2016.
- Nicotinate [extracellular space] → Nicotinate [cytosol]. Nicotinic acid transport, no gene assigned.
- Sodium [cytosol] + H+ [extracellular space] → H+ [cytosol] + Sodium [extracellular space]. Sodium proton antiporter  HNA is 11, encoded by NZ_AP025240_1_2748 or NZ_AP025240_1_3182 or NZ_AP025240_1_3301 or NZ_AP025240_1_3785 or NZ_AP025240_1_3872.
- Nicotinamide [extracellular space] → Nicotinamide [cytosol]. Nicotinamide acid uptake, no gene assigned.
- Ammonium [extracellular space] ⇌ Ammonium [cytosol]. Ammonia reversible transport, encoded by NZ_AP025240_1_3977 or NZ_AP025240_1_3978 (can also be spontaneous).
- O2 [extracellular space] ⇌ O2 [cytosol]. O2 transport  diffusion, spontaneous (no gene).
- H+ [extracellular space] + Phosphate [extracellular space] ⇌ H+ [cytosol] + Phosphate [cytosol]. Phosphate reversible transport via symport, encoded by NZ_AP025240_1_2710.
- H+ [extracellular space] + L-Proline [extracellular space] ⇌ H+ [cytosol] + L-Proline [cytosol]. L proline reversible transport via proton symport, encoded by NZ_AP025240_1_2054 or NZ_AP025240_1_2790.
- Sodium [extracellular space] + L-Proline [extracellular space] → Sodium [cytosol] + L-Proline [cytosol]. Na+/Proline-L symporter, encoded by NZ_AP025240_1_2054 or NZ_AP025240_1_785.
- Ornithine [cytosol] + Putrescine [extracellular space] ⇌ Putrescine [cytosol] + Ornithine [extracellular space]. Putrescine/ornithine antiporter, no gene assigned.
- Pyridoxine [extracellular space] ⇌ Pyridoxine [cytosol]. Pyridoxine transport via diffusion, no gene assigned.
- 2 Sodium [extracellular space] + Sulfate [extracellular space] → 2 Sodium [cytosol] + Sulfate [cytosol]. SO4t4 2, encoded by NZ_AP025240_1_2434.
- Spermidine [cytosol] + H+ [extracellular space] → H+ [cytosol] + Spermidine [extracellular space]. Spermidine transport out via proton antiport, no gene assigned.
- 2 H+ [extracellular space] + Succinate [extracellular space] → 2 H+ [cytosol] + Succinate [cytosol]. Succinate transport via proton symport (2 H), encoded by NZ_AP025240_1_2106.
- 3 H+ [extracellular space] + Succinate [extracellular space] → 3 H+ [cytosol] + Succinate [cytosol]. Succintate transport via proton symport (3 H), encoded by NZ_AP025240_1_2792.
- Uracil [extracellular space] ⇌ Uracil [cytosol]. Uracil transport via facilated diffusion, no gene assigned.
- Urea [extracellular space] ⇌ Urea [cytosol]. Urea transport via facilitate diffusion, encoded by NZ_AP025240_1_1013.
- H+ [extracellular space] + Uridine [extracellular space] → H+ [cytosol] + Uridine [cytosol]. Uridine transport in via proton symport, encoded by NZ_AP025240_1_3597.
- H+ [extracellular space] + Xanthosine [extracellular space] ⇌ H+ [cytosol] + Xanthosine [cytosol]. Xanthosine transport in via proton symport, encoded by NZ_AP025240_1_3597.

Subsystem: Transport, extracellular